AGORA 1.03 Porphyromonas uenonis 60-3: Pyrimidine synthesis
Organism: Porphyromonas uenonis 60-3
24 reactions and 16 genes.

reaction | equation | compartment | EC | gene rule | PMID
CBPS: Carbamoyl-Phosphate Synthase (Glutamine-Hydrolysing) | 2 ATP + L-glutamine + H2O + Bicarbonate => 2 ADP + Carbamoyl phosphate + L-glutamate(1-) + 2 H+ + phosphate | cytosol | 6.3.5.5 | 596327.3.peg.1202 or 596327.3.peg.1203 | -
ASPCT: aspartate carbamoyltransferase | L-aspartate(1-) + Carbamoyl phosphate => N-Carbamoyl-L-aspartate + H+ + phosphate | cytosol | 2.1.3.2 | 596327.3.peg.1044 | -
DHORTS: Dihydroorotase | (S)-dihydroorotate + H2O <=> N-Carbamoyl-L-aspartate + H+ | cytosol | 3.5.2.3 | 596327.3.peg.1543 | -
CTPS2: CTP Synthase (Glutamine) | ATP + L-glutamine + H2O + UTP => ADP + CTP + L-glutamate(1-) + 2 H+ + phosphate | cytosol | 6.3.4.2 | 596327.3.peg.1199 | -
DHORD2: dihydoorotic acid dehydrogenase (quinone8) | (S)-dihydroorotate + Ubiquinone-8 => Orotate + Ubiquinol-8 | cytosol | - | 596327.3.peg.1627 or 596327.3.peg.1628 | -
OROTPT: Orotidine-5-phosphate pyrophosphate phosphoribosyltransferase | Orotate + 5-Phospho-alpha-D-ribose 1-diphosphate => Orotidine 5-phosphate + Diphosphate | cytosol | - | 596327.3.peg.493 | -
OMPDC: Orotidine-5-Phosphate Decarboxylase | H+ + Orotidine 5-phosphate => CO2 + UMP | cytosol | 4.1.1.23 | 596327.3.peg.194 | -
DHORD5: dihydroorotic acid (menaquinone-8) | (S)-dihydroorotate + Menaquinone 8 => Menaquinol 8 + Orotate | cytosol | - | 596327.3.peg.1627 or 596327.3.peg.1628 | -
TMDK2: thymidine kinase GTPThymidine | GTP + Thymidine => dTMP + GDP + H+ | cytosol | - | - | -
URIK1: Uridine Kinase (ATP:Uridine) | ATP + Uridine => ADP + H+ + UMP | cytosol | 2.7.1.213, 2.7.1.48 | ((g.2611.peg.1009)) or ((g.2611.peg.187)) | -
URIK10: cytidine kinase (dCTP:Cytidine) | Cytidine + dCTP => CMP + dCDP + H+ | cytosol | - | g.2611.peg.1009 | -
URIK11: cytidine kinase (dUTP:Cytidine) | Cytidine + dUTP => CMP + dUDP + H+ | cytosol | - | g.2611.peg.1009 | -
URIK12: cytidine kinase (dATP:Cytidine) | Cytidine + dATP => CMP + dADP + H+ | cytosol | - | g.2611.peg.1009 | -
URIK13: cytidine kinase (dGTP:Cytidine) | Cytidine + dGTP => CMP + dGDP + H+ | cytosol | - | g.2611.peg.1009 | -
URIK14: cytidine kinase (dTTP:Cytidine) | Cytidine + dTTP => CMP + dTDP + H+ | cytosol | - | g.2611.peg.1009 | -
URIK2: uridine kinase (GTP:Uridine) | GTP + Uridine => GDP + H+ + UMP | cytosol | 2.7.1.48 | ((g.2611.peg.1009)) or ((g.2611.peg.187)) | -
URIK3: Urik3 | ITP(3-) + Uridine => H+ + IDP(3-) + UMP | cytosol | 2.7.1.48 | ((g.2611.peg.1009)) or ((g.2611.peg.187)) | -
URIK4: uridine kinase (UTP:Uridine) | Uridine + UTP => H+ + UDP + UMP | cytosol | - | g.2611.peg.1009 | -
URIK5: uridine kinase (dCTP:Uridine) | dCTP + Uridine => dCDP + H+ + UMP | cytosol | - | g.2611.peg.1009 | -
URIK6: uridine kinase (dUTP:Uridine) | dUTP + Uridine => dUDP + H+ + UMP | cytosol | - | g.2611.peg.1009 | -
URIK7: uridine kinase (dATP:Uridine) | dATP + Uridine => dADP + H+ + UMP | cytosol | - | g.2611.peg.1009 | -
URIK8: uridine kinase (dGTP:Uridine) | dGTP + Uridine => dGDP + H+ + UMP | cytosol | - | g.2611.peg.1009 | -
URIK9: uridine kinase (dTTP:Uridine) | dTTP + Uridine => dTDP + H+ + UMP | cytosol | - | g.2611.peg.1009 | -
YUMPS: yUMP synthetase | alpha-D-Ribose 5-phosphate + uracil <=> H2O + Pseudouridine 5-phosphate | cytosol | - | ((g.2611.peg.146) and (g.2611.peg.1478)) or ((g.2611.peg.1075) and (g.2611.peg.688 or g.2611.peg.15)) | -